Alanine, aspartate and glutamate metabolism in Lactobacillus delbrueckii subsp. bulgaricus
Subsystem of Lactobacillus delbrueckii subsp. bulgaricus strain CRL871 (Tjmoutinho/Lactobacillus), a genome-scale metabolic model of Lactobacillus delbrueckii subsp. bulgaricus. It holds 9 reactions and 9 genes.
The model file names no subsystems; reactions are grouped by the subsystem or pathway that their identifiers have in BiGG, VMH, KEGG or MetaCyc, so a group may be only a fragment of its pathway.

reaction | equation | compartment | EC | gene rule | PMID
rxn00802_c: 2-(Nomega-L-arginino)succinate arginine-lyase (fumarate-forming) | L-Argininosuccinate <-> L-Arginine + Fumarate | cytosol | 4.3.2.1 | 1585_._12_._peg_._180 or 1585_._12_._peg_._181 or 1585_._12_._peg_._182 | -
rxn00347_c: L-Aspartate ammonia-lyase | L-Aspartate <-> NH3 + Fumarate | cytosol | 3.5.1.38, 4.3.1.1 | 1585_._12_._peg_._2607 | -
rxn00345_c: N-Acetyl-L-aspartate amidohydrolase | H2O + N-Acetyl-L-aspartate <-> Acetate + L-Aspartate | cytosol | 3.5.1.15 | 1585_._12_._peg_._2255 | -
rxn00416_c: L-aspartate:L-glutamine amido-ligase (AMP-forming) | H2O + ATP + L-Aspartate + L-Glutamine -> PPi + AMP + L-Glutamate + 2 H+ + L-Asparagine | cytosol | 6.3.5.4 | 1585_._12_._peg_._2654 | -
rxn00187_c: L-Glutamate:ammonia ligase (ADP-forming) | ATP + NH3 + L-Glutamate -> ADP + Phosphate + L-Glutamine + H+ | cytosol | 6.3.1.2 | 1585_._12_._peg_._2481 | -
rxn00085_c: L-Glutamate:NADP+ oxidoreductase (transaminating) | NADP + 2 L-Glutamate -> NADPH + 2-Oxoglutarate + L-Glutamine + H+ | cytosol | 1.4.1.13 | - | -
rxn00260_c: L-Aspartate:2-oxoglutarate aminotransferase | L-Glutamate + Oxaloacetate -> 2-Oxoglutarate + L-Aspartate | cytosol | 2.6.1.1 | - | -
rxn00340_c: L-Aspartate:ammonia ligase (AMP-forming) | ATP + NH3 + L-Aspartate -> PPi + AMP + 2 H+ + L-Asparagine | cytosol | 6.3.1.1, 6.3.5.4 | 1585_._12_._peg_._2302 | -
rxn00113_c: Carbon-dioxide:ammonia ligase (ADP-forming,carbamate-phosphorylating) | H2O + 2 ATP + CO2 + NH3 <-> 2 ADP + Phosphate + 3 H+ + Carbamoylphosphate | cytosol | 6.3.4.16, 6.3.4.16- | 1585_._12_._peg_._2214 | -